Cardiolipin Biosynthesis CL(22:6(4Z,7Z,10Z,13Z,16Z,19Z)/18:0/22:6(4Z,7Z,10Z,13Z,16Z,19Z)/20:3(11Z,14Z,17Z)) (SMP0696462)

Organism: Rattus norvegicus
Category: Metabolite Pathway / Metabolic

Summary
Cardiolipin (CL) is an important component of the inner mitochondrial membrane where it constitutes about 20% of the total lipid composition. It is essential for the optimal function of numerous enzymes that are involved in mitochondrial energy metabolism (Wikipedia). Cardiolipin biosynthesis occurs mainly in the mitochondria, but there also exists an alternative synthesis route for CDP-diacylglycerol that takes place in the endoplasmic reticulum. This second route may supplement this pathway. All membrane-localized enzymes are coloured dark green in the image. First, dihydroxyacetone phosphate (or glycerone phosphate) from glycolysis is used by the cytosolic enzyme glycerol-3-phosphate dehydrogenase [NAD(+)] to synthesize sn-glycerol 3-phosphate. Second, the mitochondrial outer membrane enzyme glycerol-3-phosphate acyltransferase esterifies an acyl-group to the sn-1 position of sn-glycerol 3-phosphate to form 1-acyl-sn-glycerol 3-phosphate (lysophosphatidic acid or LPA). Third, the enzyme 1-acyl-sn-glycerol-3-phosphate acyltransferase converts LPA into phosphatidic acid (PA or 1,2-diacyl-sn-glycerol 3-phosphate) by esterifying an acyl-group to the sn-2 position of the glycerol backbone. PA is then transferred to the inner mitochondrial membrane to continue cardiolipin synthesis. Fourth, magnesium-dependent phosphatidate cytidylyltransferase catalyzes the conversion of PA into CDP-diacylglycerol. Fifth, CDP-diacylglycerol--glycerol-3-phosphate 3-phosphatidyltransferase synthesizes phosphatidylglycerophosphate (PGP). Sixth, phosphatidylglycerophosphatase and protein-tyrosine phosphatase dephosphorylates PGP to form phosphatidylglycerol (PG). Last, cardiolipin synthase catalyzes the synthesis of cardiolipin by transferring a phosphatidyl group from a second CDP-diacylglycerol to PG. It requires a divalent metal cation cofactor.

References
PMID 15057822, PMID 22673903, PMID 15489334, PMID 15632090